Inositol phosphate metabolism in Gluconacetobacter diazotrophicus (strain ATCC 49037 / DSM 5601 / PAl5)
Subsystem of Path2Models BMID000000141568, a genome-scale metabolic model of Gluconacetobacter diazotrophicus (strain ATCC 49037 / DSM 5601 / PAl5). It holds 16 reactions and 23 genes.
The model assigns no subsystems; reactions are grouped by the KEGG pathway of their KEGG reaction, so a group may be only a fragment of its pathway. Arrows are two-way because the pipeline did not curate directions.

1. D-glyceraldehyde-3-phosphate aldose-ketose-isomerase, EC 5.3.1.1
   glycerone phosphate <-> D-glyceraldehyde 3-phosphate  (intracellular)
   Genes: GDI_1932 or MetaCyc_GJPS_1969_MONOMER

2. 1D-myo-inositol-3-phosphate lyase (isomerizing), EC 5.5.1.4
   beta-D-glucose 6-phosphate(2-) <-> 1D-myo-inositol 3-phosphate(2-)  (intracellular)
   Genes: GDI_0628 or MetaCyc_GJPS_635_MONOMER

3. 1D-myo-Inositol 3-phosphate phosphohydrolase, EC 3.1.3.25
   H2O + 1D-myo-inositol 3-phosphate(2-) <-> myo-inositol + phosphate  (intracellular)
   Genes: GDI_0506 or GDI_1875 or GDI_2938 or MetaCyc_GJPS_512_MONOMER or MetaCyc_GJPS_1911_MONOMER or MetaCyc_GJPS_2300_MONOMER or MetaCyc_GJPS_2985_MONOMER or MetaCyc_GJPS_3380_MONOMER

4. myo-Inositol:NAD+ 2-oxidoreductase, EC 1.1.1.18
   H(+) + NADH(2-) + 2,4,6/3,5-pentahydroxycyclohexanone <-> myo-inositol + NAD(+)  (intracellular)
   Genes: GDI_0366

5. 1D-myo-Inositol 4-phosphate phosphohydrolase, EC 3.1.3.25
   H2O + 1D-myo-inositol 4-phosphate(2-) <-> myo-inositol + phosphate  (intracellular)
   Genes: GDI_0506 or GDI_1875 or GDI_2938

6. 1D-myo-Inositol 1-phosphate phosphohydrolase, EC 3.1.3.25
   H2O + 1D-myo-inositol 1-phosphate(2-) <-> myo-inositol + phosphate  (intracellular)
   Genes: GDI_0506 or GDI_1875 or GDI_2938 or MetaCyc_GJPS_512_MONOMER or MetaCyc_GJPS_1911_MONOMER or MetaCyc_GJPS_2300_MONOMER or MetaCyc_GJPS_2985_MONOMER or MetaCyc_GJPS_3380_MONOMER

7. 3-Oxopropanoate:NAD+ oxidoreductase (decarboxylating, CoA-acetylating), EC 1.2.1.-, 1.2.1.18, 1.2.1.27
   CoA + 3-oxopropanoate + NAD(+) <-> NADH(2-) + CO(2) + acetyl-CoA(4-)  (intracellular)
   Genes: GDI_0365 or MetaCyc_GJPS_371_MONOMER

8. 3-Oxopropanoate:NADP+ oxidoreductase (decarboxylating, CoA-acetylating), EC 1.2.1.-, 1.2.1.18
   CO(2) + acetyl-CoA(4-) + NADPH <-> CoA + 3-oxopropanoate + NADP(+)  (intracellular)
   Genes: GDI_0365

9. 2-Deoxy-5-keto-D-gluconic acid 6-phosphate Dihydroxyacetone phosphate-lyase, EC 4.1.2.13, 4.1.2.29
   3-oxopropanoate + glycerone phosphate <-> 6-phosphonato-5-dehydro-2-deoxy-D-gluconate(3-)  (intracellular)

10. ATP:5-dehydro-2-deoxy-D-gluconate 6-phosphotransferase, EC 2.7.1.92
   H(+) + 6-phosphonato-5-dehydro-2-deoxy-D-gluconate(3-) + ADP <-> 5-dehydro-2-deoxy-D-gluconate + ATP  (intracellular)
   Genes: GDI_0361 or MetaCyc_GJPS_367_MONOMER

11. 5-Deoxy-glucuranate isomerase, EC 5.3.1.-, 5.3.1.n1
   5-dehydro-2-deoxy-D-gluconate <-> 5-deoxy-D-glucuronate  (intracellular)
   Genes: GDI_0364

12. 3D-(3,5/4)-Trihydroxycyclohexane-1,2-dione acylhydrolase (decyclizing), EC 3.7.1.-, 3.7.1.n2
   H(+) + 3D-3,5/4-trihydroxycyclohexane-1,2-dione + H2O <-> H(+) + 5-deoxy-D-glucuronate  (intracellular)
   Genes: GDI_0362

13. D-chiro-inositol:NAD+ oxidoreductase, EC 1.1.1.18, 1.1.1.n6
   H(+) + NADH(2-) + 2D-2,3,5/4,6-pentahydroxycyclohexanone <-> 1D-chiro-inositol + NAD(+)  (intracellular)
   Genes: GDI_0366

14. 1-Phosphatidyl-D-myo-inositol inositolphosphohydrolase, EC 3.1.4.3, 4.6.1.13
   H2O + a 1-phosphatidyl-1D-myo-inositol <-> 1,2-diacyl-sn-glycerol + 1D-myo-inositol 1-phosphate(2-)  (intracellular)
   Genes: GDI_2475 or GDI_2477

15. 1-Phosphatidyl-1D-myo-inositol-4,5-bisphosphate inositoltrisphosphohydrolase, EC 3.1.4.11
   H2O + 1-phosphatidyl-1D-myo-inositol 3,4-bisphosphate <-> H(+) + 1D-myo-inositol 1,4,5-trisphosphate + 1,2-diacyl-sn-glycerol  (intracellular)
   Genes: MetaCyc_GJPS_2516_MONOMER

16. 2,4,6/3,5-Pentahydroxycyclohexanone hydro-lyase, EC 4.2.1.44
   H(+) + 3D-3,5/4-trihydroxycyclohexane-1,2-dione + H2O <-> 2,4,6/3,5-pentahydroxycyclohexanone  (intracellular)
   Genes: GDI_0363

Genes: GDI_1932, MetaCyc_GJPS_1969_MONOMER, GDI_0365, MetaCyc_GJPS_371_MONOMER, GDI_0506, GDI_1875, GDI_2938, MetaCyc_GJPS_512_MONOMER, MetaCyc_GJPS_1911_MONOMER, MetaCyc_GJPS_2300_MONOMER, MetaCyc_GJPS_2985_MONOMER, MetaCyc_GJPS_3380_MONOMER, GDI_0628, MetaCyc_GJPS_635_MONOMER, GDI_0366, GDI_2475, GDI_2477, GDI_0363, GDI_0362, GDI_0364, GDI_0361, MetaCyc_GJPS_367_MONOMER, MetaCyc_GJPS_2516_MONOMER